Cardiolipin Biosynthesis CL(22:6(4Z,7Z,10Z,13Z,16Z,19Z)/18:0/22:5(4Z,7Z,10Z,13Z,16Z)/16:1(9Z)) (SMP0239387)

Organism: Homo sapiens
Category: Metabolite Pathway / Metabolic

Reactions among these elements
1. Dihydroxyacetone phosphate + NADH => Glycerol 3-phosphate + NAD; catalyst: Glycerol-3-phosphate dehydrogenase [NAD(+)], cytoplasmic (GPD1)
2. Docosahexaenoyl-CoA + Glycerol 3-phosphate => Coenzyme A + LysoPA(22:6(4Z,7Z,10Z,13Z,16Z,19Z)/0:0); catalyst: Glycerol-3-phosphate acyltransferase (GPAM)
3. LysoPA(22:6(4Z,7Z,10Z,13Z,16Z,19Z)/0:0) + Stearoyl-CoA => PA(22:6(4Z,7Z,10Z,13Z,16Z,19Z)/18:0) + Coenzyme A; catalyst: 1-Acyl-sn-glycerol-3-phosphate acyltransferase epsilon (AGPAT5)
4. Cytidine triphosphate + PA(22:6(4Z,7Z,10Z,13Z,16Z,19Z)/18:0) => Pyrophosphate + CDP-DG(22:6(4Z,7Z,10Z,13Z,16Z,19Z)/18:0); catalyst: Phosphatidate cytidylyltransferase 2 (CDS2)
5. CDP-DG(22:6(4Z,7Z,10Z,13Z,16Z,19Z)/18:0) + Glycerol 3-phosphate => PGP(22:6(4Z,7Z,10Z,13Z,16Z,19Z)/18:0) + Cytidine monophosphate; catalyst: CDP-diacylglycerol--glycerol-3-phosphate 3-phosphatidyltransferase, mitochondrial (PGS1)

Proteins
Glycerol-3-phosphate dehydrogenase [NAD(+)], cytoplasmic (GPD1, P21695); 1-Acyl-sn-glycerol-3-phosphate acyltransferase epsilon (AGPAT5, Q9NUQ2); Phosphatidate cytidylyltransferase 2 (CDS2, O95674); CDP-diacylglycerol--glycerol-3-phosphate 3-phosphatidyltransferase, mitochondrial (PGS1, Q32NB8); Phosphatidylglycerophosphatase and protein-tyrosine phosphatase 1 (PTPMT1, Q8WUK0); Cardiolipin synthase (CRLS1, Q9UJA2); Glycerol-3-phosphate acyltransferase

Genes in the diagram
GPAM

Metabolites
CDP-DG(22:5(4Z,7Z,10Z,13Z,16Z)/16:1(9Z)); CDP-DG(22:6(4Z,7Z,10Z,13Z,16Z,19Z)/18:0); Coenzyme A; Cytidine monophosphate; Cytidine triphosphate; Dihydroxyacetone phosphate; Docosahexaenoyl-CoA; Glycerol 3-phosphate; Hydrogen Ion; LysoPA(22:6(4Z,7Z,10Z,13Z,16Z,19Z)/0:0); NAD; NADH; PA(22:6(4Z,7Z,10Z,13Z,16Z,19Z)/18:0); PG(16:0/16:0); PGP(22:6(4Z,7Z,10Z,13Z,16Z,19Z)/18:0); Phosphate; Pyrophosphate; Stearoyl-CoA; Water

Summary
Cardiolipin (CL) is an important component of the inner mitochondrial membrane where it constitutes about 20% of the total lipid composition. It is essential for the optimal function of numerous enzymes that are involved in mitochondrial energy metabolism (Wikipedia). Cardiolipin biosynthesis occurs mainly in the mitochondria, but there also exists an alternative synthesis route for CDP-diacylglycerol that takes place in the endoplasmic reticulum. This second route may supplement this pathway. All membrane-localized enzymes are coloured dark green in the image. First, dihydroxyacetone phosphate (or glycerone phosphate) from glycolysis is used by the cytosolic enzyme glycerol-3-phosphate dehydrogenase [NAD(+)] to synthesize sn-glycerol 3-phosphate. Second, the mitochondrial outer membrane enzyme glycerol-3-phosphate acyltransferase esterifies an acyl-group to the sn-1 position of sn-glycerol 3-phosphate to form 1-acyl-sn-glycerol 3-phosphate (lysophosphatidic acid or LPA). Third, the enzyme 1-acyl-sn-glycerol-3-phosphate acyltransferase converts LPA into phosphatidic acid (PA or 1,2-diacyl-sn-glycerol 3-phosphate) by esterifying an acyl-group to the sn-2 position of the glycerol backbone. PA is then transferred to the inner mitochondrial membrane to continue cardiolipin synthesis. Fourth, magnesium-dependent phosphatidate cytidylyltransferase catalyzes the conversion of PA into CDP-diacylglycerol. Fifth, CDP-diacylglycerol--glycerol-3-phosphate 3-phosphatidyltransferase synthesizes phosphatidylglycerophosphate (PGP). Sixth, phosphatidylglycerophosphatase and protein-tyrosine phosphatase dephosphorylates PGP to form phosphatidylglycerol (PG). Last, cardiolipin synthase catalyzes the synthesis of cardiolipin by transferring a phosphatidyl group from a second CDP-diacylglycerol to PG. It requires a divalent metal cation cofactor.

References
PMID 16678169, PMID 21173190, PMID 22409430, PMID 16460752, PMID 24549054, PMID 7772607, PMID 14702039, PMID 17974005